One subsystem of blankName (bsc-life/mteapy), a genome-scale metabolic model of Homo sapiens: 71 reactions and 49 genes.

- arachidonate + 2 O2 => prostaglandin G2 in the endoplasmic reticulum. Arachidonate:oxygen oxidoreductase (EC 1.14.99.1), encoded by PTGS2 or PTGS1. PMID 4521806, 4776443.
- 2 H+ + prostaglandin G2 => H2O + prostaglandin H2 in the endoplasmic reticulum. MAR01307 (EC 1.14.99.1), encoded by PTGS2 or PTGS1. PMID 4514999.
- prostaglandin H2 => prostaglandin I2 in the endoplasmic reticulum. (5Z,13E)-(15S)-9alpha,11alpha-Epidioxy-15-hydroxyprosta-5,13- dienoate 6-isomerase (EC 5.3.99.4), encoded by PTGIS. PMID 15115769.
- 6-oxo-prostaglandin F1alpha <=> H2O + prostaglandin I2 in the endoplasmic reticulum. MAR01310, no gene assigned. PMID 10534257.
- prostaglandin H2 => thromboxane A2 in the endoplasmic reticulum. (5Z,13E)-(15S)-9alpha,11alpha-Epidioxy-15-hydroxyprosta-5,13-thromboxane-A2-isomerase (EC 5.3.99.5), encoded by TBXAS1. PMID 7925341, 11465543.
- H2O + thromboxane A2 <=> thromboxane B2 in the endoplasmic reticulum. MAR01315, no gene assigned.
- 11-dehydro-thromboxane B2 + H+ + NADH <=> NAD+ + thromboxane B2 in the cytosol. NAD Dependent 11-Hydroxythromboxane B2 Dehydrogenase, no gene assigned.
- 6-oxo-prostaglandin E1 + H+ + NADH <=> 6-oxo-prostaglandin F1alpha + NAD+ in the cytosol. MAR01319, no gene assigned.
- 6-oxo-prostaglandin F1alpha <=> H2O + prostaglandin I2 in the cytosol. MAR01318, no gene assigned.
- 6-oxo-prostaglandin F1alpha + 2 H+ + 2 NADH <=> H2O + 2 NAD+ + prostaglandin F1alpha in the cytosol. MAR01320, no gene assigned.
- H2O + prostaglandin A2 <=> prostaglandin E2 in the cytosol. MAR01321 (EC 4.2.1.-), encoded by RPP14 or SCARF2. PMID 10200320, 234423.
- H2O + prostaglandin B2 <=> prostaglandin E2 in the cytosol. MAR01324, no gene assigned. PMID 11447235.
- H2O + prostaglandin-PGE2-glyceryl ester <=> glycerol + H+ + prostaglandin E2 in the cytosol. MAR01341 (EC 3.1.-.-), no gene assigned. PMID 11447235.
- H2O + prostaglandin-PGE2-1-glyceryl ester <=> glycerol + H+ + prostaglandin E2 in the cytosol. MAR01342 (EC 3.1.-.-), no gene assigned. PMID 11447235.
- H2O + prostaglandin-PGE2-3-glyceryl ester <=> glycerol + H+ + prostaglandin E2 in the cytosol. MAR01343 (EC 3.1.-.-), no gene assigned. PMID 11447235.
- 2-arachidonoylglycerol + H2O <=> arachidonate + glycerol + H+ in the cytosol. MAR01347 (EC 3.5.1.99), encoded by FAAH. PMID 12023533, 11585048.
- arachidonate + ethanolamine => anandamide + H2O in the cytosol. fatty acylamide amidohydrolase (EC 3.5.1.99), encoded by FAAH. PMID 11585048, 12023533, 12060782, 11585048.
- arachidonate + O2 => 8-peroxy-(5Z,9E,11Z,14Z)-eicosatetraenoate + H+ in the cytosol. MAR01355, no gene assigned. PMID 2123555.
- 8-peroxy-(5Z,9E,11Z,14Z)-eicosatetraenoate + ascorbate + O2 => 5,9-cyclo-6,8-cycloperoxy-12-hydroperoxy-(10E,14Z)-eicosadienoate + monodehydroascorbate in the cytosol. MAR01356, no gene assigned. PMID 2123555.
- 5,9-cyclo-6,8-cycloperoxy-12-hydroperoxy-(10E,14Z)-eicosadienoate + 2 ascorbate => 5,9-cyclo-6,8,12-trihydroxy-(10E,14Z)-eicosadienoic acid + 2 dehydroascorbic acid + H2O in the cytosol. MAR01357, no gene assigned. PMID 2123555.
- arachidonate + O2- => 9-peroxy-(5Z,7E,11Z,14Z)-eicosatetraenoate + H+ in the cytosol. MAR01358, no gene assigned. PMID 2123555.
- 9-peroxy-(5Z,7E,11Z,14Z)-eicosatetraenoate + ascorbate + O2 => 9,11-cycloperoxy-5-hydroperoxy-(6E,14Z)-eicosadienoate + monodehydroascorbate in the cytosol. MAR01359, no gene assigned. PMID 2123555.
- 9,11-cycloperoxy-5-hydroperoxy-(6E,14Z)-eicosadienoate + 2 ascorbate => 5,9,11-trihydroxyprosta-(6E,14Z)-dien-1-oate + 2 dehydroascorbic acid + H2O in the cytosol. MAR01360, no gene assigned. PMID 2123555.
- arachidonate + O2- => 11-peroxy-(5Z,8Z,12E,14Z)-eicosatetraenoate + H+ in the cytosol. MAR01361, no gene assigned. PMID 2123555.
- 11-peroxy-(5Z,8Z,12E,14Z)-eicosatetraenoate + ascorbate + O2 => 9,11-cycloperoxy-15-hydroperoxy-(5Z,13E)-eicosadienoate + monodehydroascorbate in the cytosol. MAR01362, no gene assigned. PMID 2123555.
- 9,11,15-trihydroxyprosta-(5Z,13E)-dien-1-oate + H2O <=> 9,11-cycloperoxy-15-hydroperoxy-(5Z,13E)-eicosadienoate + 4 H+ in the cytosol. MAR01363, no gene assigned. PMID 2123555.
- arachidonate + O2- => 12-peroxy-(5Z,8Z,10E,14Z)-eicosatetraenoate + H+ in the cytosol. MAR01364, no gene assigned. PMID 2123555.
- 12-peroxy-(5Z,8Z,10E,14Z)-eicosatetraenoate + ascorbate + O2 => 11,15-cyclo-12,14-cycloperoxy-8-hydroperoxy-(5Z,9E)-eicosadienoate + monodehydroascorbate in the cytosol. MAR01365, no gene assigned. PMID 2123555.
- 11,15-cyclo-12,14-cycloperoxy-8-hydroperoxy-(5Z,9E)-eicosadienoate + 4 H+ <=> 11,15-cyclo-8,12,14-trihydroxy-(5Z,9E)-eicosadienoic acid + H2O in the cytosol. MAR01366, no gene assigned. PMID 2123555.
- prostaglandin A2 <=> prostaglandin C2 in the cytosol. MAR01322 (EC 5.3.-.-), no gene assigned. PMID 234423.
- prostaglandin B2 <=> prostaglandin C2 in the cytosol. MAR01323 (EC 5.3.3.9), no gene assigned. PMID 234423.
- 15-keto-prostaglandin F2alpha + H+ + NADH <=> NAD+ + prostaglandin F2alpha in the cytosol. (5Z,13E)-(15S)-9alpha,11alpha,15-Trihydroxyprosta-5,13-dienoate:NAD+ 15-oxidoreductase, no gene assigned.
- NAD+ + prostaglandin F2alpha => H+ + NADH + prostaglandin H2 in the cytosol. MAR01325 (EC 1.1.1.188), encoded by AKR1C3.
- prostaglandin H2 => prostaglandin E2 in the cytosol. (5Z,13E)-(15S)-9alpha,11alpha-epidioxy-15-hydroxyprosta-5,13- dienoate E-isomerase (EC 5.3.99.3), encoded by PTGES3 or PTGES2 or PTGES. PMID 10922363.
- prostaglandin H2 => prostaglandin D2 in the cytosol. (5Z,13E)-(15S)-9alpha,11alpha-epidioxy-15-hydroxyprosta-5,13- dienoate D-isomerase (EC 5.3.99.2), encoded by PTGDS or HPGDS.
- H+ + NADPH + prostaglandin D2 <=> NADP+ + prostaglandin F2alpha in the cytosol. (5Z,13E)-(15S)-9alpha,11alpha,15-trihydroxyprosta-5,13-dienoate:NADP+ 11-oxidoreductase (EC 1.1.1.188), encoded by AKR1C3.
- NADP+ + prostaglandin F2alpha => H+ + NADPH + prostaglandin H2 in the cytosol. MAR01326 (EC 1.1.1.188), encoded by AKR1C3. PMID 12543809, 7948008.
- 12(S)-HHT + H+ + malonic-dialdehyde <=> prostaglandin H2 in the cytosol. MAR01339 (EC 5.3.99.5), encoded by TBXAS1. PMID 6812567, 6440597, 11097184, 6440597.
- NADP+ + prostaglandin F2alpha => H+ + NADPH + prostaglandin E2 in the cytosol. (5Z,13E)-(15S)-9alpha,11alpha,15-trihydroxyprosta-5,13-dienoate:NADP+ 9-oxidoreductase (EC 1.1.1.184, 1.1.1.189), encoded by DHRS4 or CBR1 or CBR3 or AKR1C3.
- H2O + prostaglandin J2 <=> prostaglandin D2 in the cytosol. MAR01332, no gene assigned. PMID 9755286, 10200320, 10200320, 11786541, 8521498, 8521498, 11786541.
- 15-deoxy-PGD2 + H2O <=> prostaglandin D2 in the cytosol. MAR01334, no gene assigned. PMID 8521498, 11786541.
- 15-dehydro-prostaglandin D2 + H+ + NADPH <=> NADP+ + prostaglandin D2 in the cytosol. (5Z,13E)-(15S)-9alpha,15-dihydroxy-11-oxoprosta-5,13-dienoate:NADP+ 15-oxidoreductase, no gene assigned.
- 15-deoxy-delta-12,14-PGD2 + H2O <=> prostaglandin D2 in the cytosol. MAR01338, no gene assigned.
- 9-deoxy-delta12-PGD2 + H2O <=> 2 H+ + prostaglandin D2 in the cytosol. MAR01383, no gene assigned. PMID 9755286.
- H2O + prostaglandin J2 <=> prostaglandin D2 in the endoplasmic reticulum. MAR01333, no gene assigned. PMID 9755286, 10200320, 10200320, 11786541, 8521498, 8521498, 11786541.
- delta-12-prostaglandin J2 + H2O <=> prostaglandin D2 in the endoplasmic reticulum. MAR01335, no gene assigned. PMID 9755286.
- 13,14-dihydro-15-keto-PGD2 <=> 15-dehydro-prostaglandin D2 + 2 H+ in the cytosol. MAR01337, no gene assigned.
- 15-oxo-prostaglandin E2-glyceryl ester + H+ + NADPH <=> NADP+ + prostaglandin-PGE2-glyceryl ester in the cytosol. MAR01344 (EC 1.1.1.141), encoded by HPGD.
- H2O + prostaglandin-PGB2-glyceryl ester <=> prostaglandin-PGE2-glyceryl ester in the cytosol. MAR01345, no gene assigned. PMID 11447235.
- 1-lyso-2-arachidonoyl-phosphatidate + H2O <=> 2-arachidonoylglycerol + Pi in the cytosol. MAR01352 (EC 3.1.3.4), encoded by PLPP1 or LPIN2 or PLPPR2 or PLPPR4 or PLPPR3 or LPIN3 or LPIN1 or PLPP2 or PLPP5 or PLPP3 or PLPP4. PMID 11641243.
- 2-arachidonoylglycerol + O2 => 12-hydroperoxyeicosatetraenoate-glyceryl-ester in the cytosol. MAR01350 (EC 1.14.99.1), encoded by PTGS2 or PTGS1. PMID 12244105.
- GSH + prostaglandin A2 <=> S-(PGA2)-glutathione in the cytosol. MAR01370 (EC 2.5.1.18), encoded by MGST1 or GSTO2 or GSTP1 or MGST2 or GSTZ1 or GSTT2B or GSTM1 or GSTM5 or GSTM3 or MGST3 or PTGES or GSTO1 or HPGDS or GSTM4 or GSTA4 or GSTA3 or GSTA5 or GSTK1 or GSTM2 or GSTA1 or GSTA2. PMID 9755286.
- 15-deoxy-delta-12,14-PGJ2 + H2O <=> delta-12-prostaglandin J2 in the cytosol. MAR01374, no gene assigned.
- delta-12-prostaglandin J2 <=> prostaglandin J2 in the cytosol. MAR01373, no gene assigned.
- GSH + prostaglandin J2 <=> S-(PGJ2)-glutathione in the cytosol. MAR01367 (EC 1.1.1.188, 2.5.1.18), encoded by MGST1 or GSTO2 or GSTP1 or MGST2 or GSTZ1 or GSTT2B or GSTM1 or GSTM5 or GSTM3 or MGST3 or PTGES or GSTO1 or HPGDS or GSTM4 or GSTA4 or GSTA3 or GSTA5 or AKR1C3 or GSTK1 or GSTM2 or GSTA1 or GSTA2. PMID 9755286, 9755286.
- 15-deoxy-prostaglandin J2 + H2O <=> prostaglandin J2 in the cytosol. MAR01375, no gene assigned. PMID 10200320, 8521498, 11786541.
- 15-deoxy-prostaglandin J2 + H2O <=> delta-12-prostaglandin J2 in the cytosol. MAR01376, no gene assigned. PMID 11786541, 8521498, 11786541, 8521498.
- delta-12-prostaglandin J2 + GSH <=> S-(9-deoxy-delta9,12-PGD2)-glutathione in the cytosol. MAR01379 (EC 2.5.1.18), encoded by MGST1 or GSTO2 or GSTP1 or MGST2 or GSTZ1 or GSTT2B or GSTM1 or GSTM5 or GSTM3 or MGST3 or PTGES or GSTO1 or HPGDS or GSTM4 or GSTA4 or GSTA3 or GSTA5 or GSTK1 or GSTM2 or GSTA1 or GSTA2. PMID 9755286.
- H+ + NADPH + S-(9-deoxy-delta9,12-PGD2)-glutathione <=> NADP+ + S-(11-OH-9-deoxy-delta9,12-PGD2)-glutathione in the cytosol. MAR01382 (EC 1.1.1.188), encoded by AKR1C3. PMID 9755286.
- 9-deoxy-delta12-PGD2 + GSH <=> S-(9-deoxy-delta12-PGD2)-glutathione in the cytosol. MAR01384 (EC 2.5.1.18), encoded by MGST1 or GSTO2 or GSTP1 or MGST2 or GSTZ1 or GSTT2B or GSTM1 or GSTM5 or GSTM3 or MGST3 or PTGES or GSTO1 or HPGDS or GSTM4 or GSTA4 or GSTA3 or GSTA5 or GSTK1 or GSTM2 or GSTA1 or GSTA2. PMID 9755286.
- H+ + NADPH + S-(9-deoxy-delta12-PGD2)-glutathione <=> NADP+ + S-(11-hydroxy-9-deoxy-delta12-PGD2)-glutathione in the cytosol. MAR01387 (EC 1.1.1.188), encoded by AKR1C3. PMID 9755286.
- dihomo-gamma-linolenate + O2 => 15-HpETrE in the cytosol. MAR01388 (EC 1.13.11.33), encoded by ALOX15 or ALOX15B.
- 15(S)-HETrE + H2O <=> 15-HpETrE + 2 H+ in the cytosol. MAR01389, no gene assigned. PMID 10617998, 1329675.
- dihomo-gamma-linolenate + 2 O2 => prostaglandin G1 in the cytosol. MAR01390 (EC 1.14.99.1), encoded by PTGS2 or PTGS1. PMID 9115911, 9732298.
- dihomo-gamma-linolenate + 2 O2 => prostaglandin G1 in the endoplasmic reticulum. MAR01391 (EC 1.14.99.1), encoded by PTGS2 or PTGS1. PMID 9115911, 9732298.
- 2 H+ + prostaglandin G1 <=> H2O + prostaglandin H1 in the endoplasmic reticulum. MAR01393 (EC 1.14.99.1), encoded by PTGS2 or PTGS1.
- H2O + prostaglandin A1 <=> prostaglandin E1 in the cytosol. MAR01395 (EC 4.2.1.-), encoded by RPP14 or SCARF2. PMID 234423.
- prostaglandin E1 <=> prostaglandin H1 in the cytosol. MAR01394 (EC 5.3.99.3), encoded by PTGES3 or PTGES2 or PTGES. PMID 9732298, 9115911.
- GSH + prostaglandin A1 <=> S-(PGA1)-glutathione in the cytosol. MAR01398 (EC 2.5.1.18), encoded by MGST1 or GSTO2 or GSTP1 or MGST2 or GSTZ1 or GSTT2B or GSTM1 or GSTM5 or GSTM3 or MGST3 or PTGES or GSTO1 or HPGDS or GSTM4 or GSTA4 or GSTA3 or GSTA5 or GSTK1 or GSTM2 or GSTA1 or GSTA2. PMID 9755286.
- prostaglandin A1 <=> prostaglandin C1 in the cytosol. MAR01401 (EC 5.3.3.9), no gene assigned. PMID 234423.
- prostaglandin B1 <=> prostaglandin C1 in the cytosol. MAR01402 (EC 5.3.3.9), no gene assigned. PMID 234423.

Subsystem: Prostaglandin biosynthesis